Fatty acid synthesis in Bacillus subtilis subsp natto BEST195 (part 1 of 2)
Subsystem of AGORA2 Bacillus subtilis subsp natto BEST195, a genome-scale metabolic model of Bacillus subtilis subsp natto BEST195, version 2.01. It holds 144 reactions and 16 genes.

reaction | equation | compartment | EC | gene rule | PMID
2-methylpropionyl-ACPmalonyl-[acyl-carrier-protein] C-acyltransferase (decarboxylating) | 2-methylpropionyl-ACP,isobutyryl-ACP + proton + Malonyl-[acyl-carrier protein] -> 4-methyl-3-oxo-pentanoyl-ACP + acyl carrier protein + Carbon dioxide | cytosol | 2.3.1.41 | BSNT_RS06270 and BSNT_RS06275 | -
4-methyl-3-oxo-pentanoyl-ACPNADP+ oxidoreductase | 4-methyl-3-oxo-pentanoyl-ACP + proton + Nicotinamide adenine dinucleotide phosphate - reduced <-> 4-methyl-3-hydroxy-pentanoyl-ACP + Nicotinamide adenine dinucleotide phosphate | cytosol | 1.1.1.100 | BSNT_RS16960 or BSNT_RS10530 or BSNT_RS20065 or BSNT_RS08875 or BSNT_RS14935 | -
3-methylbutanoyl-ACPmalonyl-[acyl-carrier-protein] C-acyltransferase (decarboxylating) | 3-methylbutanoyl-ACP,isovaleryl-ACP + proton + Malonyl-[acyl-carrier protein] -> 5-methyl-3-oxo-hexanoyl-ACP + acyl carrier protein + Carbon dioxide | cytosol | 2.3.1.41 | BSNT_RS06275 and BSNT_RS06270 | -
5-methyl-3-oxo-hexanoyl-ACPNADP+ oxidoreductase | 5-methyl-3-oxo-hexanoyl-ACP + proton + Nicotinamide adenine dinucleotide phosphate - reduced <-> 5-methyl-3-hydroxy-hexanoyl-ACP + Nicotinamide adenine dinucleotide phosphate | cytosol | 1.1.1.100 | BSNT_RS16960 or BSNT_RS20065 or BSNT_RS10530 or BSNT_RS08875 or BSNT_RS14935 | -
5-methyl-3-hydroxy-hexanoyl-ACP hydro-lyase | 5-methyl-3-hydroxy-hexanoyl-ACP -> 5-methyl-trans-hex-2-enoyl-ACP + Water | cytosol | 4.2.1.59 | - | -
5mthex2eACP[c][e]:nad[c]P+ oxidoreductase (A-specific) | 5-methyl-trans-hex-2-enoyl-ACP + proton + Nicotinamide adenine dinucleotide phosphate - reduced -> 5-methyl-hexanoyl-ACP + Nicotinamide adenine dinucleotide phosphate | cytosol | 1.3.1.10 | BSNT_RS04730 | -
5-methyl-hexanoyl-ACPmalonyl-[acyl-carrier-protein] C-acyltransferase (decarboxylating) | 5-methyl-hexanoyl-ACP + proton + Malonyl-[acyl-carrier protein] -> 7-methyl-3-oxo-octanoyl-ACP + acyl carrier protein + Carbon dioxide | cytosol | 2.3.1.41 | BSNT_RS06275 and BSNT_RS06270 | -
7-methyl-3-oxo-octanoyl-ACPNADP+ oxidoreductase | 7-methyl-3-oxo-octanoyl-ACP + proton + Nicotinamide adenine dinucleotide phosphate - reduced <-> 7-methyl-3-hydroxy-octanoyl-ACP + Nicotinamide adenine dinucleotide phosphate | cytosol | 1.1.1.100 | BSNT_RS16960 or BSNT_RS14935 or BSNT_RS08875 or BSNT_RS10530 or BSNT_RS20065 | -
7-methyl-3-hydroxy-octanoyl-ACP hydro-lyase | 7-methyl-3-hydroxy-octanoyl-ACP -> 7-methyl-trans-oct-2-enoyl-ACP + Water | cytosol | 4.2.1.59 | - | -
7mtoct2eACP[c][e]:nad[c]P+ oxidoreductase (A-specific) | 7-methyl-trans-oct-2-enoyl-ACP + proton + Nicotinamide adenine dinucleotide phosphate - reduced -> 7-methyl-octanoyl-ACP + Nicotinamide adenine dinucleotide phosphate | cytosol | 1.3.1.10 | BSNT_RS04730 | -
7-methyl-octanoyl-ACPmalonyl-[acyl-carrier-protein] C-acyltransferase (decarboxylating) | 7-methyl-octanoyl-ACP + proton + Malonyl-[acyl-carrier protein] -> 9-methyl-3-oxo-decanoyl-ACP + acyl carrier protein + Carbon dioxide | cytosol | 2.3.1.41 | BSNT_RS06270 and BSNT_RS06275 | -
9-methyl-3-oxo-decanoyl-ACPNADP+ oxidoreductase | 9-methyl-3-oxo-decanoyl-ACP + proton + Nicotinamide adenine dinucleotide phosphate - reduced <-> 9-methyl-3-hydroxy-decanoyl-ACP + Nicotinamide adenine dinucleotide phosphate | cytosol | 1.1.1.100 | BSNT_RS14935 or BSNT_RS08875 or BSNT_RS20065 or BSNT_RS10530 or BSNT_RS16960 | -
9-methyl-3-hydroxy-decanoyl-ACP hydro-lyase | 9-methyl-3-hydroxy-decanoyl-ACP -> 9-methyl-trans-dec-2-enoyl-ACP + Water | cytosol | 4.2.1.59 | - | -
9mtdec2eACP[c][e]:nad[c]P+ oxidoreductase (A-specific | 9-methyl-trans-dec-2-enoyl-ACP + proton + Nicotinamide adenine dinucleotide phosphate - reduced -> 9-methyl-decanoyl-ACP + Nicotinamide adenine dinucleotide phosphate | cytosol | 1.3.1.10 | BSNT_RS04730 | -
9-methyl-decanoyl-ACPmalonyl-[acyl-carrier-protein] C-acyltransferase (decarboxylating) | 9-methyl-decanoyl-ACP + proton + Malonyl-[acyl-carrier protein] -> 11-methyl-3-oxo-dodecanoyl-ACP + acyl carrier protein + Carbon dioxide | cytosol | 2.3.1.41 | BSNT_RS06270 and BSNT_RS06275 | -
11-methyl-3-oxo-dodecanoyl-ACPNADP+ oxidoreductase | 11-methyl-3-oxo-dodecanoyl-ACP + proton + Nicotinamide adenine dinucleotide phosphate - reduced <-> 11-methyl-3-hydroxy-dodecanoyl-ACP + Nicotinamide adenine dinucleotide phosphate | cytosol | 1.1.1.100 | BSNT_RS16960 or BSNT_RS08875 or BSNT_RS14935 or BSNT_RS10530 or BSNT_RS20065 | -
11-methyl-3-hydroxy-dodecanoyl-ACP hydro-lyase | 11-methyl-3-hydroxy-dodecanoyl-ACP -> 11-methyl-trans-dodec-2-enoyl-ACP + Water | cytosol | 4.2.1.59 | - | -
11mtddec2eACP[c][e]:nad[c]P+ oxidoreductase (A-specific) | 11-methyl-trans-dodec-2-enoyl-ACP + proton + Nicotinamide adenine dinucleotide phosphate - reduced -> 11-methyl-dodecanoyl-ACP + Nicotinamide adenine dinucleotide phosphate | cytosol | 1.3.1.10 | BSNT_RS04730 | -
11-methyl-dodecanoyl-ACPmalonyl-[acyl-carrier-protein] C-acyltransferase (decarboxylating) | 11-methyl-dodecanoyl-ACP + proton + Malonyl-[acyl-carrier protein] -> 13-methyl-3-oxo-tetra-decanoyl-ACP + acyl carrier protein + Carbon dioxide | cytosol | 2.3.1.41 | BSNT_RS06270 and BSNT_RS06275 | -
13-methyl-3-oxo-tetra-decanoyl-ACPNADP+ oxidoreductase | 13-methyl-3-oxo-tetra-decanoyl-ACP + proton + Nicotinamide adenine dinucleotide phosphate - reduced <-> 13-methyl-3-hydroxy-tetra-decanoyl-ACP + Nicotinamide adenine dinucleotide phosphate | cytosol | 1.1.1.100 | BSNT_RS10530 or BSNT_RS20065 or BSNT_RS14935 or BSNT_RS08875 or BSNT_RS16960 | -
13-methyl-3-hydroxy-tetra-decanoyl-ACP hydro-lyase | 13-methyl-3-hydroxy-tetra-decanoyl-ACP -> 13-methyl-trans-tetra-dec-2-enoyl-ACP + Water | cytosol | 4.2.1.59 | - | -
13mtmrs2eACP[c][e]:nad[c]P+ oxidoreductase (A-specific) | 13-methyl-trans-tetra-dec-2-enoyl-ACP + proton + Nicotinamide adenine dinucleotide phosphate - reduced -> 13-methyl-tetra-decanoyl-ACP + Nicotinamide adenine dinucleotide phosphate | cytosol | 1.3.1.10 | BSNT_RS04730 | -
13-methyl-tetra-decanoyl-ACPmalonyl-[acyl-carrier-protein] C-acyltransferase (decarboxylating) | 13-methyl-tetra-decanoyl-ACP + proton + Malonyl-[acyl-carrier protein] -> 15-methyl-3-oxo-hexa-decanoyl-ACP + acyl carrier protein + Carbon dioxide | cytosol | 2.3.1.41 | BSNT_RS06275 and BSNT_RS06270 | -
15-methyl-3-oxo-hexa-decanoyl-ACPNADP+ oxidoreductase | 15-methyl-3-oxo-hexa-decanoyl-ACP + proton + Nicotinamide adenine dinucleotide phosphate - reduced <-> 15-methyl-3-hydroxy-hexa-decanoyl-ACP + Nicotinamide adenine dinucleotide phosphate | cytosol | 1.1.1.100 | BSNT_RS16960 or BSNT_RS20065 or BSNT_RS10530 or BSNT_RS14935 or BSNT_RS08875 | -
15-methyl-3-hydroxy-hexa-decanoyl-ACP hydro-lyase | 15-methyl-3-hydroxy-hexa-decanoyl-ACP -> 15-methyl-trans-hexa-dec-2-enoyl-ACP + Water | cytosol | 4.2.1.59 | - | -
15mtpalm2eACP[c][e]:nad[c]P+ oxidoreductase (A-specific) | 15-methyl-trans-hexa-dec-2-enoyl-ACP + proton + Nicotinamide adenine dinucleotide phosphate - reduced -> 15-methyl-hexa-decanoyl-ACP + Nicotinamide adenine dinucleotide phosphate | cytosol | 1.3.1.10 | BSNT_RS04730 | -
15-methyl-trans-hexa-dec-2-enoyl-ACPNAD+ oxidoreductase (A-specific) | 15-methyl-trans-hexa-dec-2-enoyl-ACP + proton + Nicotinamide adenine dinucleotide - reduced -> 15-methyl-hexa-decanoyl-ACP + Nicotinamide adenine dinucleotide | cytosol | 1.3.1.9 | BSNT_RS06475 | -
13-methyl-trans-tetra-dec-2-enoyl-ACPNAD+ oxidoreductase (A-specific) | 13-methyl-trans-tetra-dec-2-enoyl-ACP + proton + Nicotinamide adenine dinucleotide - reduced -> 13-methyl-tetra-decanoyl-ACP + Nicotinamide adenine dinucleotide | cytosol | 1.3.1.9 | BSNT_RS06475 | -
11-methyl-trans-dodec-2-enoyl-ACPNAD+ oxidoreductase (A-specific) | 11-methyl-trans-dodec-2-enoyl-ACP + proton + Nicotinamide adenine dinucleotide - reduced -> 11-methyl-dodecanoyl-ACP + Nicotinamide adenine dinucleotide | cytosol | 1.3.1.9 | BSNT_RS06475 | -
9-methyl-trans-dec-2-enoyl-ACPNAD+ oxidoreductase (A-specific) | 9-methyl-trans-dec-2-enoyl-ACP + proton + Nicotinamide adenine dinucleotide - reduced -> 9-methyl-decanoyl-ACP + Nicotinamide adenine dinucleotide | cytosol | 1.3.1.9 | BSNT_RS06475 | -
7-methyl-trans-oct-2-enoyl-ACPNAD+ oxidoreductase (A-specific) | 7-methyl-trans-oct-2-enoyl-ACP + proton + Nicotinamide adenine dinucleotide - reduced -> 7-methyl-octanoyl-ACP + Nicotinamide adenine dinucleotide | cytosol | 1.3.1.9 | BSNT_RS06475 | -
5-methyl-trans-hex-2-enoyl-ACPNAD+ oxidoreductase (A-specific) | 5-methyl-trans-hex-2-enoyl-ACP + proton + Nicotinamide adenine dinucleotide - reduced -> 5-methyl-hexanoyl-ACP + Nicotinamide adenine dinucleotide | cytosol | 1.3.1.9 | BSNT_RS06475 | -
4-methyl-3-oxo-hexanoyl-ACPmalonyl-[acyl-carrier-protein] C-acyltransferase (decarboxylating) | 2-methylbutanoyl-ACP,2-methylbutyryl-ACP + proton + Malonyl-[acyl-carrier protein] -> 4-methyl-3-oxo-hexanoyl-ACP + acyl carrier protein + Carbon dioxide | cytosol | 2.3.1.41 | BSNT_RS06275 and BSNT_RS06270 | -
4-methyl-3-oxo-hexanoyl-ACPNADP+ oxidoreductase | 4-methyl-3-oxo-hexanoyl-ACP + proton + Nicotinamide adenine dinucleotide phosphate - reduced <-> 4-methyl-3-hydroxy-hexanoyl-ACP + Nicotinamide adenine dinucleotide phosphate | cytosol | 1.1.1.100 | BSNT_RS14935 or BSNT_RS08875 or BSNT_RS20065 or BSNT_RS10530 or BSNT_RS16960 | -
4-methyl-3-hydroxy-hexanoyl-ACP hydro-lyase | 4-methyl-3-hydroxy-hexanoyl-ACP -> 4-methyl-trans-hex-2-enoyl-ACP + Water | cytosol | 4.2.1.59 | - | -
4mthex2eACP[c][e]:nad[c]P+ oxidoreductase (A-specific) | 4-methyl-trans-hex-2-enoyl-ACP + proton + Nicotinamide adenine dinucleotide phosphate - reduced -> 4-methyl-hexanoyl-ACP + Nicotinamide adenine dinucleotide phosphate | cytosol | 1.3.1.10 | BSNT_RS04730 | -
4-methyl-hexanoyl-ACPmalonyl-[acyl-carrier-protein] C-acyltransferase (decarboxylating) | 4-methyl-hexanoyl-ACP + proton + Malonyl-[acyl-carrier protein] -> 6-methyl-3-oxo-octanoyl-ACP + acyl carrier protein + Carbon dioxide | cytosol | 2.3.1.41 | BSNT_RS06270 and BSNT_RS06275 | -
6-methyl-3-oxo-octanoyl-ACPNADP+ oxidoreductase | 6-methyl-3-oxo-octanoyl-ACP + proton + Nicotinamide adenine dinucleotide phosphate - reduced <-> 6-methyl-3-hydroxy-octanoyl-ACP + Nicotinamide adenine dinucleotide phosphate | cytosol | 1.1.1.100 | BSNT_RS16960 or BSNT_RS20065 or BSNT_RS10530 or BSNT_RS08875 or BSNT_RS14935 | -
6-methyl-3-hydroxy-octanoyl-ACP hydro-lyase | 6-methyl-3-hydroxy-octanoyl-ACP -> 6-methyl-trans-oct-2-enoyl-ACP + Water | cytosol | 4.2.1.59 | - | -
6mtoct2eACP[c][e]:nad[c]P+ oxidoreductase (A-specific) | 6-methyl-trans-oct-2-enoyl-ACP + proton + Nicotinamide adenine dinucleotide phosphate - reduced -> 6-methyl-octanoyl-ACP + Nicotinamide adenine dinucleotide phosphate | cytosol | 1.3.1.10 | BSNT_RS04730 | -
6-methyl-octanoyl-ACPmalonyl-[acyl-carrier-protein] C-acyltransferase (decarboxylating) | 6-methyl-octanoyl-ACP + proton + Malonyl-[acyl-carrier protein] -> 8-methyl-3-oxo-decanoyl-ACP + acyl carrier protein + Carbon dioxide | cytosol | 2.3.1.41 | BSNT_RS06270 and BSNT_RS06275 | -
8-methyl-3-oxo-decanoyl-ACPNADP+ oxidoreductase | 8-methyl-3-oxo-decanoyl-ACP + proton + Nicotinamide adenine dinucleotide phosphate - reduced <-> 8-methyl-3-hydroxy-decanoyl-ACP + Nicotinamide adenine dinucleotide phosphate | cytosol | 1.1.1.100 | BSNT_RS08875 or BSNT_RS14935 or BSNT_RS10530 or BSNT_RS20065 or BSNT_RS16960 | -
8-methyl-3-hydroxy-decanoyl-ACP hydro-lyase | 8-methyl-3-hydroxy-decanoyl-ACP -> 8-methyl-trans-dec-2-enoyl-ACP + Water | cytosol | 4.2.1.59 | - | -
8mtdec2eACP[c][e]:nad[c]P+ oxidoreductase (A-specific) | 8-methyl-trans-dec-2-enoyl-ACP + proton + Nicotinamide adenine dinucleotide phosphate - reduced -> 8-methyl-decanoyl-ACP + Nicotinamide adenine dinucleotide phosphate | cytosol | 1.3.1.10 | BSNT_RS04730 | -
8-methyl-decanoyl-ACPmalonyl-[acyl-carrier-protein] C-acyltransferase (decarboxylating) | 8-methyl-decanoyl-ACP + proton + Malonyl-[acyl-carrier protein] -> 10-methyl-3-oxo-dodecanoyl-ACP + acyl carrier protein + Carbon dioxide | cytosol | 2.3.1.41 | BSNT_RS06270 and BSNT_RS06275 | -
10-methyl-3-oxo-dodecanoyl-ACPNADP+ oxidoreductase | 10-methyl-3-oxo-dodecanoyl-ACP + proton + Nicotinamide adenine dinucleotide phosphate - reduced <-> 10-methyl-3-hydroxy-dodecanoyl-ACP + Nicotinamide adenine dinucleotide phosphate | cytosol | 1.1.1.100 | BSNT_RS08875 or BSNT_RS14935 or BSNT_RS20065 or BSNT_RS10530 or BSNT_RS16960 | -
10-methyl-3-hydroxy-dodecanoyl-ACP hydro-lyase | 10-methyl-3-hydroxy-dodecanoyl-ACP -> 10-methyl-trans-dodec-2-enoyl-ACP + Water | cytosol | 4.2.1.59 | - | -
10mtddec2eACP[c][e]:nad[c]P+ oxidoreductase (A-specific) | 10-methyl-trans-dodec-2-enoyl-ACP + proton + Nicotinamide adenine dinucleotide phosphate - reduced -> 10-methyl-dodecanoyl-ACP + Nicotinamide adenine dinucleotide phosphate | cytosol | 1.3.1.10 | BSNT_RS04730 | -
10-methyl-dodecanoyl-ACPmalonyl-[acyl-carrier-protein] C-acyltransferase (decarboxylating) | 10-methyl-dodecanoyl-ACP + proton + Malonyl-[acyl-carrier protein] -> 12-methyl-3-oxo-tetra-decanoyl-ACP + acyl carrier protein + Carbon dioxide | cytosol | 2.3.1.41 | BSNT_RS06270 and BSNT_RS06275 | -
12-methyl-3-oxo-tetra-decanoyl-ACPNADP+ oxidoreductase | 12-methyl-3-oxo-tetra-decanoyl-ACP + proton + Nicotinamide adenine dinucleotide phosphate - reduced <-> 12-methyl-3-hydroxy-tetra-decanoyl-ACP + Nicotinamide adenine dinucleotide phosphate | cytosol | 1.1.1.100 | BSNT_RS16960 or BSNT_RS08875 or BSNT_RS14935 or BSNT_RS10530 or BSNT_RS20065 | -
12-methyl-3-hydroxy-tetra-decanoyl-ACP hydro-lyase | 12-methyl-3-hydroxy-tetra-decanoyl-ACP -> 12-methyl-trans-tetra-dec-2-enoyl-ACP + Water | cytosol | 4.2.1.59 | - | -
12mtmrs2eACP[c][e]:nad[c]P+ oxidoreductase (A-specific) | 12-methyl-trans-tetra-dec-2-enoyl-ACP + proton + Nicotinamide adenine dinucleotide phosphate - reduced -> 12-methyl-tetra-decanoyl-ACP + Nicotinamide adenine dinucleotide phosphate | cytosol | 1.3.1.10 | BSNT_RS04730 | -
12-methyl-tetra-decanoyl-ACPmalonyl-[acyl-carrier-protein] C-acyltransferase (decarboxylating) | 12-methyl-tetra-decanoyl-ACP + proton + Malonyl-[acyl-carrier protein] -> 14-methyl-3-oxo-hexa-decanoyl-ACP + acyl carrier protein + Carbon dioxide | cytosol | 2.3.1.41 | BSNT_RS06275 and BSNT_RS06270 | -
14-methyl-3-oxo-hexa-decanoyl-ACPNADP+ oxidoreductase | 14-methyl-3-oxo-hexa-decanoyl-ACP + proton + Nicotinamide adenine dinucleotide phosphate - reduced <-> 14-methyl-3-hydroxy-hexa-decanoyl-ACP + Nicotinamide adenine dinucleotide phosphate | cytosol | 1.1.1.100 | BSNT_RS16960 or BSNT_RS14935 or BSNT_RS08875 or BSNT_RS10530 or BSNT_RS20065 | -
14-methyl-3-hydroxy-hexa-decanoyl-ACP hydro-lyase | 14-methyl-3-hydroxy-hexa-decanoyl-ACP -> 14-methyl-trans-hexa-dec-2-enoyl-ACP + Water | cytosol | 4.2.1.59 | - | -
14mtpalm2eACP[c][e]:nad[c]P+ oxidoreductase (A-specific) | 14-methyl-trans-hexa-dec-2-enoyl-ACP + proton + Nicotinamide adenine dinucleotide phosphate - reduced -> 14-methyl-hexa-decanoyl-ACP + Nicotinamide adenine dinucleotide phosphate | cytosol | 1.3.1.10 | BSNT_RS04730 | -
14-methyl-trans-hexa-dec-2-enoyl-ACPNAD+ oxidoreductase (A-specific) | 14-methyl-trans-hexa-dec-2-enoyl-ACP + proton + Nicotinamide adenine dinucleotide - reduced -> 14-methyl-hexa-decanoyl-ACP + Nicotinamide adenine dinucleotide | cytosol | 1.3.1.9 | BSNT_RS06475 | -
12-methyl-trans-tetra-dec-2-enoyl-ACPNAD+ oxidoreductase (A-specific) | 12-methyl-trans-tetra-dec-2-enoyl-ACP + proton + Nicotinamide adenine dinucleotide - reduced -> 12-methyl-tetra-decanoyl-ACP + Nicotinamide adenine dinucleotide | cytosol | 1.3.1.9 | BSNT_RS06475 | -
10-methyl-trans-dodec-2-enoyl-ACPNAD+ oxidoreductase (A-specific) | 10-methyl-trans-dodec-2-enoyl-ACP + proton + Nicotinamide adenine dinucleotide - reduced -> 10-methyl-dodecanoyl-ACP + Nicotinamide adenine dinucleotide | cytosol | 1.3.1.9 | BSNT_RS06475 | -
8-methyl-trans-dec-2-enoyl-ACPNAD+ oxidoreductase (A-specific) | 8-methyl-trans-dec-2-enoyl-ACP + proton + Nicotinamide adenine dinucleotide - reduced -> 8-methyl-decanoyl-ACP + Nicotinamide adenine dinucleotide | cytosol | 1.3.1.9 | BSNT_RS06475 | -
6-methyl-trans-oct-2-enoyl-ACPNAD+ oxidoreductase (A-specific) | 6-methyl-trans-oct-2-enoyl-ACP + proton + Nicotinamide adenine dinucleotide - reduced -> 6-methyl-octanoyl-ACP + Nicotinamide adenine dinucleotide | cytosol | 1.3.1.9 | BSNT_RS06475 | -
4-methyl-trans-hex-2-enoyl-ACPNAD+ oxidoreductase (A-specific) | 4-methyl-trans-hex-2-enoyl-ACP + proton + Nicotinamide adenine dinucleotide - reduced -> 4-methyl-hexanoyl-ACP + Nicotinamide adenine dinucleotide | cytosol | 1.3.1.9 | BSNT_RS06475 | -
enoyl-[acyl-carrier-protein] reductase (NADH) (n-C10:0) | proton + Nicotinamide adenine dinucleotide - reduced + trans-Dec-2-enoyl-[acyl-carrier protein] -> Decanoyl-ACP (n-C10:0ACP) + Nicotinamide adenine dinucleotide | cytosol | 1.3.1.9 | BSNT_RS06475 | -
3-oxoacyl-[acyl-carrier-protein] synthase (n-C12:0) | Decanoyl-ACP (n-C10:0ACP) + proton + Malonyl-[acyl-carrier protein] -> 3-Oxododecanoyl-[acyl-carrier protein] + acyl carrier protein + Carbon dioxide | cytosol | 2.3.1.41 | BSNT_RS06270 and BSNT_RS06275 | -
3-oxoacyl-[acyl-carrier-protein] reductase (n-C12:0) | 3-Oxododecanoyl-[acyl-carrier protein] + proton + Nicotinamide adenine dinucleotide phosphate - reduced <-> (R)-3-Hydroxydodecanoyl-[acyl-carrier protein] + Nicotinamide adenine dinucleotide phosphate | cytosol | 1.1.1.100 | BSNT_RS16960 or BSNT_RS14935 or BSNT_RS08875 or BSNT_RS10530 or BSNT_RS20065 | -
enoyl-[acyl-carrier-protein] reductase (NADPH) (n-C10:0) | proton + Nicotinamide adenine dinucleotide phosphate - reduced + trans-Dec-2-enoyl-[acyl-carrier protein] -> Decanoyl-ACP (n-C10:0ACP) + Nicotinamide adenine dinucleotide phosphate | cytosol | 1.3.1.10 | BSNT_RS04730 | -
10mtundec2eACP[c][e]:nad[c]P+ oxidoreductase (A-specific) | 10-methyl-trans-undec-2-enoyl-ACP + proton + Nicotinamide adenine dinucleotide phosphate - reduced -> 10-methyl-undecanoyl-ACP + Nicotinamide adenine dinucleotide phosphate | cytosol | 1.3.1.10 | BSNT_RS04730 | -
10-methyl-undecanoyl-ACPmalonyl-[acyl-carrier-protein] C-acyltransferase (decarboxylating) | 10-methyl-undecanoyl-ACP + proton + Malonyl-[acyl-carrier protein] -> 12-methyl-3-oxo-tridecanoyl-ACP + acyl carrier protein + Carbon dioxide | cytosol | 2.3.1.41 | BSNT_RS06270 and BSNT_RS06275 | -
12-methyl-3-oxo-tridecanoyl-ACPNADP+ oxidoreductase | 12-methyl-3-oxo-tridecanoyl-ACP + proton + Nicotinamide adenine dinucleotide phosphate - reduced <-> 12-methyl-3-hydroxy-tridecanoyl-ACP + Nicotinamide adenine dinucleotide phosphate | cytosol | 1.1.1.100 | BSNT_RS20065 or BSNT_RS10530 or BSNT_RS14935 or BSNT_RS08875 or BSNT_RS16960 | -
10-methyl-trans-undec-2-enoyl-ACPNAD+ oxidoreductase (A-specific) | 10-methyl-trans-undec-2-enoyl-ACP + proton + Nicotinamide adenine dinucleotide - reduced -> 10-methyl-undecanoyl-ACP + Nicotinamide adenine dinucleotide | cytosol | 1.3.1.9 | BSNT_RS06475 | -
enoyl-[acyl-carrier-protein] reductase (NADH) (n-C12:0) | proton + Nicotinamide adenine dinucleotide - reduced + trans-Dodec-2-enoyl-[acyl-carrier protein] -> Dodecanoyl-ACP (n-C12:0ACP) + Nicotinamide adenine dinucleotide | cytosol | 1.3.1.9 | BSNT_RS06475 | -
3-oxoacyl-[acyl-carrier-protein] synthase (n-C14:0) | Dodecanoyl-ACP (n-C12:0ACP) + proton + Malonyl-[acyl-carrier protein] -> 3-Oxotetradecanoyl-[acyl-carrier protein] + acyl carrier protein + Carbon dioxide | cytosol | 2.3.1.41 | BSNT_RS06275 and BSNT_RS06270 | -